blankName (saracardoso/Metabolic_Models): Glycine, serine and threonine metabolism
Organism: Homo sapiens
63 reactions and 50 genes.

- ATP + glycerate => 3-phospho-D-glycerate + ADP + H+ in the cytosol. MAR00457 (EC 2.7.1.31), encoded by GLYCTK. PMID 16753811, 216417, 2537226, 6252205. Closed in the default model.
- 3-phospho-D-glycerate + NAD+ <=> 3-phosphonooxypyruvate + H+ + NADH in the cytosol. MAR03839 (EC 1.1.1.95), encoded by PHGDH or UBAC2. PMID 14645240.
- 3-phosphonooxypyruvate + glutamate <=> 3-phosphoserine + AKG in the cytosol. MAR03841 (EC 2.6.1.52), encoded by PSAT1. PMID 12633500, 6089514.
- 3-phosphoserine + H2O => Pi + serine in the cytosol. MAR03843 (EC 3.1.3.3), encoded by VPS29 or PSPH. PMID 4307821. Closed in the default model.
- serine + THF <=> 5,10-methylene-THF + glycine + H2O in the cytosol. MAR03845 (EC 2.1.2.1), encoded by SHMT1. PMID 10762066, 6821365, 8505317.
- glycine + SAM => H+ + SAH + sarcosine in the cytosol. MAR03901 (EC 2.1.1.20), encoded by GNMT. PMID 9597750. Closed in the default model.
- formaldehyde + H+ + NADPH + sarcosine <=> dimethylglycine + H2O + NADP+ in the cytosol. MAR04700 (EC 1.5.8.4), encoded by PDPR or DMGDH.
- arginine + glycine => guanidinoacetate + ornithine in the cytosol. MAR04582 (EC 2.1.4.1), encoded by GATM. PMID 15465786, 9148748. Closed in the default model.
- glycine + hexanoyl-CoA => CoA + H+ + Hexanoyl-Glycine in the cytosol. Formation of Hexanoyl-Glycine (EC 2.3.1.13), encoded by GLYAT. PMID 500826, 8283379, 22133302, 8725270. Closed in the default model.
- glycine + Suberyl Coenzyme A => CoA + H+ + Suberyl-Glycine in the cytosol. Formation of Suberyl-Glycine (EC 2.3.1.13), encoded by GLYAT. PMID 2775902, 947635. Closed in the default model.
- serine => H+ + NH3 + pyruvate in the cytosol. MAR03883 (EC 4.3.1.17, 4.3.1.19), encoded by SDS or SDSL or SRR. PMID 4433562. Closed in the default model.
- pyruvate + serine => alanine + hydroxypyruvate in the cytosol. MAR04198 (EC 2.6.1.51), encoded by AGXT. PMID 10347152, 6469715.
- serine => dehydroalanine + H2O in the cytosol. MAR04200 (EC 4.3.1.17, 4.3.1.19), encoded by SDS or SDSL or SRR. PMID 4433562. Closed in the default model.
- dehydroalanine + H2O => H+ + NH3 + pyruvate in the cytosol. MAR03974 (EC 4.3.1.17, 4.3.1.19), encoded by SDS or SDSL or SRR. PMID 15618015, 4156834.
- ATP + glycerate => 3-phospho-D-glycerate + ADP + H+ in the mitochondria. MAR00460 (EC 2.7.1.31), encoded by GLYCTK. PMID 16753811, 216417, 2537226, 6252205. Closed in the default model.
- CoA + H+ + isobutyrylglycine <=> glycine + isobutyryl-CoA in the mitochondria. MAR03750 (EC 2.3.1.13), encoded by GLYAT or GLYATL2 or GLYATL1. PMID 3707752.
- CoA + H+ + isovalerylglycine <=> glycine + isovaleryl-CoA in the mitochondria. MAR03771 (EC 2.3.1.13), encoded by GLYAT or GLYATL2 or GLYATL1. PMID 3707752.
- 2-methylbutyryl-CoA + glycine <=> 2-methylbutyrylglycine + CoA + H+ in the mitochondria. MAR03782 (EC 2.3.1.13), encoded by GLYAT or GLYATL2 or GLYATL1. PMID 3707752.
- CoA + L-2-amino-3-oxobutanoic acid <=> acetyl-CoA + glycine in the mitochondria. MAR03847 (EC 2.3.1.29), encoded by GCAT.
- acetyl-CoA + glycine => CoA + H+ + Acetyl-Glycine in the mitochondria. Acetylation of Glycine, no gene assigned. PMID 24816252.
- acetyl-CoA + threonine => CoA + H+ + Acetyl-Threonine in the mitochondria. Acetylation of Threonine, no gene assigned. PMID 24816252. Closed in the default model.
- acetyl-CoA + homoserine => CoA + H+ + Acetylhomoserine in the mitochondria. Acetylation of Homoserine, no gene assigned. PMID 24816252. Closed in the default model.
- 2-amino-3-oxoadipate + CoA <=> glycine + succinyl-CoA in the mitochondria. MAR03939 (EC 2.3.1.37), encoded by ALAS1 or ALAS2 or CPNE7. PMID 7592562.
- glycine + H+ + succinyl-CoA => 5-aminolevulinate + CO2 + CoA in the mitochondria. MAR04742 (EC 2.3.1.37), encoded by ALAS1 or ALAS2 or CPNE7. PMID 7592562.
- 5,10-methylene-THF + glycine + H2O <=> serine + THF in the mitochondria. MAR04792 (EC 2.1.2.1), encoded by SHMT2. PMID 10762066, 6821365, 8505317.
- S-aminomethyldihydrolipoamide + THF => 5,10-methylene-THF + dihydrolipoamide + H+ + NH3 in the mitochondria. MAR08434 (EC 1.8.1.4, 2.1.2.10), encoded by DLD and GCSH and AMT and GLDC.
- H+ + lipoamide + NADH <=> dihydrolipoamide + NAD+ in the mitochondria. MAR06409 (EC 1.8.1.4, 2.1.2.10), encoded by DLD and GCSH and AMT and GLDC. PMID 2643922.
- S-aminomethyldihydrolipoylprotein + THF => 5,10-methylene-THF + dihydrolipoylprotein + H+ + NH3 in the mitochondria. MAR08436 (EC 1.8.1.4, 2.1.2.10), encoded by DLD and GCSH and AMT and GLDC.
- H+ + lipoylprotein + NADH <=> dihydrolipoylprotein + NAD+ in the mitochondria. MAR08437 (EC 1.8.1.4, 2.1.2.10), encoded by DLD and GCSH and AMT and GLDC.
- glycine + H+ + lipoamide => CO2 + S-aminomethyldihydrolipoamide in the mitochondria. MAR08433 (EC 1.8.1.4, 2.1.2.10), encoded by DLD and GCSH and AMT and GLDC.
- glycine + H+ + lipoylprotein => CO2 + S-aminomethyldihydrolipoylprotein in the mitochondria. MAR08435 (EC 1.4.4.2), encoded by DLD and GCSH and AMT and GLDC.
- glycine + propanoyl-CoA => CoA + H+ + Propionyl-Glycine in the mitochondria. Formation of Propionyl-Glycine (EC 2.3.1.13), encoded by GLYAT. Closed in the default model.
- glycine + tiglyl-CoA => CoA + H+ + Tiglyl Glycine in the mitochondria. Formation of Tiglylglycine (EC 2.3.1.13), encoded by GLYAT. Closed in the default model.
- FADH2 + methacrylyl-CoA => FAD + isobutyryl-CoA in the mitochondria. MAR03752 (EC 1.3.8.5), encoded by ACADSB. Closed in the default model.
- 3-methylcrotonoylglycine + CoA + H+ => 3-methylcrotonyl-CoA + glycine in the mitochondria. MAR03772 (EC 2.3.1.13), encoded by GLYAT or GLYATL2 or GLYATL1. PMID 657530, 11406611. Closed in the default model.
- 3-methylcrotonyl-CoA + FADH2 => FAD + isovaleryl-CoA in the mitochondria. MAR03770 (EC 1.3.8.5), encoded by ACADSB. Closed in the default model.
- 2-methylbutyryl-CoA + FAD <=> FADH2 + tiglyl-CoA in the mitochondria. MAR03784 (EC 1.3.8.5), encoded by ACADSB.
- H2O + O2 + sarcosine => formaldehyde + glycine + H2O2 in the peroxisome. MAR03849 (EC 1.5.3.1, 1.5.99.1), encoded by SARDH or PIPOX. Closed in the default model.
- glycine + H2O + O2 => glyoxalate + H+ + H2O2 + NH3 in the peroxisome. MAR04789 (EC 1.4.3.3), encoded by DAO. Closed in the default model.
- alanine + glyoxalate => glycine + pyruvate in the peroxisome. MAR04791 (EC 2.6.1.44), encoded by AGXT.
- pyruvate + serine => alanine + hydroxypyruvate in the peroxisome. MAR04467 (EC 2.6.1.51), encoded by AGXT. Closed in the default model.
- aminoacetone + H2O + O2 => H+ + H2O2 + methylglyoxal + NH3 in the cytosol. MAR03852 (EC 1.4.3.21), encoded by AOC3. Closed in the default model.
- H+ + methylglyoxal + NADH => D-lactaldehyde + NAD+ in the cytosol. MAR03856 (EC 1.1.1.79, 1.1.1.81), encoded by GRHPR.
- H+ + L-2-amino-3-oxobutanoic acid => aminoacetone + CO2 in the mitochondria. MAR03860, no gene assigned.
- H2O + N-acetyl-L-alanine => acetate + alanine in the cytosol. MAR04199 (EC 3.5.1.14), encoded by ABHD14A-ACY1 or ACY1. PMID 9518469. Closed in the default model.
- ATP + creatine <=> ADP + creatine-phosphate + H+ in the cytosol. MAR04584 (EC 2.7.3.2), encoded by CKM or CKMT2 or CKB or CKMT1A or CKMT1B.
- choline + NAD+ => betaine_aldehyde + H+ + NADH in the cytosol. MAR04696 (EC 1.1.99.1), encoded by CHDH.
- betaine_aldehyde + H2O + NAD+ => betaine + 2 H+ + NADH in the cytosol. MAR04697 (EC 1.2.1.8), encoded by ALDH7A1. PMID 10505788, 7646513. Closed in the default model.
- betaine + homocysteine => dimethylglycine + methionine in the cytosol. MAR04699 (EC 2.1.1.5), encoded by BHMT2 or BHMT. Closed in the default model.
- betaine_aldehyde + H2O + NADP+ => betaine + 2 H+ + NADPH in the cytosol. MAR04698 (EC 1.2.1.8), encoded by ALDH7A1. PMID 10505788, 7646513.
- alanine + glyoxalate => glycine + pyruvate in the mitochondria. MAR04788 (EC 2.6.1.44), encoded by AGXT2 or AGXT. Closed in the default model.
- dimethylglycine + FAD + H2O => FADH2 + formaldehyde + sarcosine in the mitochondria. MAR08439 (EC 1.5.8.4), encoded by DMGDH. Closed in the default model.
- choline + FAD => betaine_aldehyde + FADH2 in the mitochondria. MAR08441 (EC 1.1.99.1), encoded by CHDH. Closed in the default model.
- betaine_aldehyde + H2O + NAD+ => betaine + 2 H+ + NADH in the mitochondria. MAR08440 (EC 1.2.1.8), encoded by ALDH7A1. Closed in the default model.
- ATP + homoserine => ADP + H+ + O-phospho-L-homoserine in the cytosol. MAR09718 (EC 2.7.1.39), no gene assigned.
- H2O + O-phospho-L-homoserine => Pi + threonine in the cytosol. MAR09486 (EC 4.2.3.1), encoded by THNSL1.
- threonine => acetaldehyde + glycine in the cytosol. MAR04284, no gene assigned. Closed in the default model.
- threonine => 2-oxobutyrate + H+ + NH3 in the cytosol. MAR04348 (EC 4.3.1.19), encoded by SDS or SDSL. Closed in the default model.
- 2-oxobutyrate + CoA + NAD+ => CO2 + NADH + propanoyl-CoA in the cytosol. MAR08442 (EC 1.2.7.2), no gene assigned. Closed in the default model.
- 6 ATP + 6 glutamate + THF => 6 ADP + 6 H+ + 6 Pi + THF-hexaglutamate in the cytosol. MAR05392 (EC 6.3.2.17), encoded by FPGS. PMID 16859665, 2645826, 2695555, 7027025, 7142207.
- 6 H2O + THF-hexaglutamate => 6 glutamate + THF in the cytosol. MAR05393 (EC 3.4.19.9), encoded by GGH. PMID 12909365, 16859665.
- glyoxalate + H+ + NADPH <=> glycolate + NADP+ in the cytosol. MAR07702 (EC 1.1.1.79, 1.1.1.81), encoded by GRHPR.
- glycolate + O2 => glyoxalate + H2O2 in the cytosol. MAR07703 (EC 1.1.3.15), encoded by HAO1 or HAO2. Closed in the default model.

Genes: GLYCTK, GLYAT, GLYATL2, GLYATL1, ACADSB, PHGDH, UBAC2, PSAT1, VPS29, PSPH, SHMT1, GCAT, SARDH, PIPOX, AOC3, GRHPR, SDS, SDSL, SRR, GNMT, ALAS1, ALAS2, CPNE7, AGXT, ABHD14A-ACY1, ACY1, GATM, CKM, CKMT2, CKB, CKMT1A, CKMT1B, CHDH, ALDH7A1, BHMT2, BHMT, PDPR, DMGDH, AGXT2, DAO, SHMT2, FPGS, GGH, DLD, GCSH, AMT, GLDC, HAO1, HAO2, THNSL1